Inositol phosphate metabolism in Clostridium clostridioforme 90A3
Subsystem of AGORA2 Clostridium clostridioforme 90A3, a genome-scale metabolic model of Clostridium clostridioforme 90A3, version 2.01. It holds 10 reactions and 7 genes.

1. D-2,3-Dikety 4-deoxy-epi-inisitol dehydratase, EC 3.7.1.22
   D-2,3-Diketo 4-deoxy-epi-inositol + Water -> 5-Deoxy glucuronic acid + proton  (cytosol)
   Genes: HMPREF1088_RS11070
   MetaNetX MNXR75503

2. 5-deoxy-glucuronate isomerase (EC 5.3.1.-), EC 5.3.1.30
   5-Deoxy glucuronic acid <-> 2-deoxy-5-keto-D-gluconic acid  (cytosol)
   Genes: HMPREF1088_RS22325 or WP_002584190.1
   MetaNetX MNXR18179

3. 2-Deoxy-5-Keto-D-gluconate kinase, EC 2.7.1.92
   ATP + 2-deoxy-5-keto-D-gluconic acid -> ADP + 6-phosphonato-5-dehydro-2-deoxy-D-gluconate(3-) + proton  (cytosol)
   Genes: unknown gene and HMPREF1088_RS22325
   MetaNetX MNXR8291

4. ATP:1D-Myo-Inositol-1, 3, 4-Trisphosphate 5-Phosphotransferase, EC 2.7.1.159
   ATP + 1D-myo-inositol 1,3,4-trisphosphate(6-) -> ADP + proton + 1D-myo-inositol 1,3,4,5-tetrakisphosphate(8-)  (cytosol)
   Genes: HMPREF1088_RS22235
   Rhea 13256; KEGG R03428

5. Inositol-1, 3, 4-Trisphosphate 6-Kinase, EC 2.7.1.134
   ATP + 1D-myo-inositol 1,3,4-trisphosphate(6-) -> ADP + proton + myo-inositol 1,3,4,6-tetrakisphosphate(8-)  (cytosol)
   Genes: HMPREF1088_RS22235

6. Myo-Inositol 1-Phosphatase, EC 3.1.3.25
   Water + 1D-myo-inositol 1-phosphate(2-) -> myo-inositol + hydrogenphosphate  (cytosol)
   Genes: HMPREF1088_RS12560
   Rhea 27673; KEGG R01185; MetaNetX MNXR101570

7. inositol 2 dehydrogenase, EC 1.1.1.18
   myo-inositol + Nicotinamide adenine dinucleotide -> 2-Inosose + proton + Nicotinamide adenine dinucleotide - reduced  (cytosol)
   Genes: HMPREF1088_RS01810
   MetaNetX MNXR3109

8. Myo-Inositol 3-Phosphatase, EC 3.1.3.25
   Water + 1D-myo-inositol 3-phosphate(2-) -> myo-inositol + hydrogenphosphate  (cytosol)
   Genes: HMPREF1088_RS12560
   Rhea 30742; KEGG R01187; MetaNetX MNXR101574

9. Myo-Inositol 4-Phosphatase, EC 3.1.3.25
   Water + 1D-myo-inositol 4-phosphate(2-) -> myo-inositol + hydrogenphosphate  (cytosol)
   Genes: HMPREF1088_RS12560
   Rhea 30738; KEGG R01186; MetaNetX MNXR101579

10. ATP:1-phosphatidyl-1D-myo-inositol-4-phosphate 5-phosphotransferase
   ATP + 1-phosphatidyl-1D-myo-inositol 4-phosphate(3-) <-> ADP + proton + phosphatidylinositol 4,5-bisphosphate  (cytosol)
   Genes: WP_002585898.1

Genes: HMPREF1088_RS22325, WP_002584190.1, HMPREF1088_RS11070, HMPREF1088_RS22235, HMPREF1088_RS01810, HMPREF1088_RS12560, WP_002585898.1